1196167.3 (emmamglass/PATHGENN): Fructose and mannose metabolism
Organism: Listeria monocytogenes serotype 1/2a str. 10-4754
17 reactions and 65 genes.
The model file names no subsystems; reactions are grouped by the subsystem or pathway that their identifiers have in BiGG, VMH, KEGG or MetaCyc, so a group may be only a fragment of its pathway.
The model names genes by KEGG entries, such as lmo:lmo0498. These are probably homologs, not this organism's own genes.

reaction | equation | compartment | EC | gene rule | PMID
D-Allose-6-Phosphate Aldose-Ketose-Isomerase | D-Allose 6-phosphate ⇌ Allulose 6-phosphate | cytosol | 5.3.1.- | lmo:lmo0498 or lmoz:LM1816_02397 or lmo:lmo2662 or lmo:lmo0345 or lmn:LM5578_0816 | -
beta-D-Fructan fructohydrolase | Levan + H2O ⇌ D-Fructose | cytosol | 3.2.1.80 | lca:LSEI_0564 or lpap:LBPC_0342 or lmal:LM596_10215 or cpat:CLPA_c07400 | -
Protein-N(pai)-phosphohistidine:sugar N(pai)-phosphotransferase | D-Fructose + Protein N-pros-phosphohistidine ⇌ D-fructose-1-phosphate + Protein histidine | cytosol | 2.7.1.69 | lmo:lmo0400 or lmo:lmo0631 or lmt:LMRG_01508 or gwc:GWCH70_3394 or lmo:lmo0358 or lms:LMLG_1998 or lmo:lmo2136 or lms:LMLG_0292 or lmo:lmo0428 or lmo:lmo0427 or tit:Thit_2024 or lmo:lmo0357 or lmc:Lm4b_00423 or lmn:LM5578_2340 or lmh:LMHCC_2238 or lmn:LM5578_2338 | -
D-Fructose 1-phosphate D-glyceraldehyde-3-phosphate-lyase | D-fructose-1-phosphate ⇌ D-Glyceraldehyde + Glycerone-phosphate | cytosol | 4.1.2.13 | lmo:lmo2134 or lmo:lmo2133 or lmo:lmo0359 | -
L-Rhamnulose-1-phosphate lactaldehyde-lyase | L-Rhamnulose 1-phosphate ⇌ L-Lactaldehyde + Glycerone-phosphate | cytosol | 4.1.2.19 | lms:LMLG_0184 | -
L-Fuculose-1-Phosphate Lactaldehyde-Lyase | L-Fuculose1-phosphate ⇌ Glycerone-phosphate + L-Lactaldehyde | cytosol | 4.1.2.17 | lmn:LM5578_2296 | -
Fructose-1-Phosphate Kinase | ATP + D-fructose-1-phosphate ⇌ ADP + H+ + D-fructose-1,6-bisphosphate | cytosol | 2.7.1.56 | lmo:lmo2095 or lmo:lmo2336 | -
Protein-N(pai)-phosphohistidine:sugar N(pai)-phosphotransferase | beta-D-Mannose + Protein N-pros-phosphohistidine ⇌ D-mannose-6-phosphate + Protein histidine | cytosol | 2.7.1.69 | lmo:lmo0023 or lmo:lmo0782 or lmj:LMOG_01610 or bcir:C2I06_15495 or bcl:ABC4073 or brb:EH207_09350 or lmo:lmo0784 or stea:C0679_01790 or lmo:lmo0096 or lje:BUE77_05605 or lmo:lmo0781 or lmn:LM5578_2199 or lmn:LM5578_2998 or lmo:lmo0097 or lmo:lmo0098 or lzh:D1B17_12095 | -
D-Mannose 6-phosphate 1,6-phosphomutase | D-Mannose1-phosphate ⇌ D-mannose-6-phosphate | cytosol | 5.4.2.8 | lmf:LMOf2365_1901 or lmo:lmo0865 | -
D-mannose-6-phosphate aldose-ketose-isomerase | D-mannose-6-phosphate ⇌ 6-O-phosphonato-beta-D-fructofuranose | cytosol | 5.3.1.8 | lmj:LMOG_01109 or sgp:SpiGrapes_1595 | -
ATP:D-fructose 6-phosphotransferase | ATP + D-Fructose ⇌ ADP + H+ + 6-O-phosphonato-beta-D-fructofuranose | cytosol | 2.7.1.1, 2.7.1.4 | lmo:lmo0813 | -
Protein-N(pai)-phosphohistidine:sugar N(pai)-phosphotransferase | Sorbitol + Protein N-pros-phosphohistidine ⇌ D-mannitol-1-phosphate + Protein histidine | cytosol | 2.7.1.69 | lmo:lmo0542 or lmo:lmo0544 or lmo:lmo0543 | -
Protein-N(pai)-phosphohistidine:sugar N(pai)-phosphotransferase | D-Mannitol + Protein N-pros-phosphohistidine ⇌ 1-O-phosphonato-D-mannitol + Protein histidine | cytosol | 2.7.1.69 | lmo:lmo2797 or lmo:lmo2799 or dat:HRM2_08670 | -
D-Glucitol:NAD+ 2-oxidoreductase | Sorbitol + NAD ⇌ NADH + H+ + D-Fructose | cytosol | 1.1.1.124, 1.1.1.138, 1.1.1.14 | lmt:LMRG_02209 or lmo:lmo2663 or lmt:LMRG_00187 | -
L-Rhamnose ketol-isomerase | alpha-L-Rhamnose ⇌ L-Rhamnulose | cytosol | 5.3.1.14 | lmo:lmo2848 | -
ATP:L-rhamnulose 1-phosphotransferase | L-Rhamnulose + ATP ⇌ ADP + H+ + L-Rhamnulose 1-phosphate | cytosol | 2.7.1.5 | lmo:lmo2849 | -
Mannose-1-Phosphate Guanylyltransferase | GTP + D-Mannose1-phosphate → PPi + GDP-mannose | cytosol | 2.7.7.13 | ful:C4N20_04100 | -